One subsystem of F_prausnitzii_A2165 (cumbof/muODE), a genome-scale metabolic model of an organism or community that the file does not name: 80 reactions and 5 genes.

reaction | equation | compartment | EC | gene rule | PMID
Dodecanoyl-[acyl-carrier protein]:malonyl-CoA C-acyltransferase(decarboxylating, oxoacyl- and enoyl-reducing) | H+ + NADH + (2E)-Dodecenoyl-[acp] -> NAD + Dodecanoyl-ACP | cytosol | 1.3.1.9 | CP022479_1_2161 or CP022479_1_2350 | -
dodecanoyl-[acyl-carrier-protein]:malonyl-[acyl-carrier-protein] C-acyltransferase (decarboxylating) | H+ + Dodecanoyl-ACP + Malonyl-acyl-carrierprotein- -> CO2 + 3-oxotetradecanoyl-acp + ACP | cytosol | 2.3.1.179, 2.3.1.41 | CP022479_1_2160 or CP022479_1_2165 or CP022479_1_2350 | -
(3R)-3-Hydroxytetradecanoyl-[acyl-carrier-protein]:NADP+ oxidoreductase | NADP + HMA <-> H+ + NADPH + 3-oxotetradecanoyl-acp | cytosol | 2.3.1.85, 2.3.1.86 | CP022479_1_2350 | -
(3R)-3-Hydroxybutanoyl-[acyl-carrier-protein] hydro-lyase | (R)-3-Hydroxybutanoyl-[acyl-carrier protein] -> H2O + But-2-enoyl-[acyl-carrier protein] | cytosol | 4.2.1.59 | - | -
Butyryl-[acyl-carrier protein]:malonyl-CoA C-acyltransferase(decarboxylating, oxoacyl- and enoyl-reducing) | H+ + NADH + But-2-enoyl-[acyl-carrier protein] -> NAD + Butyryl-ACP | cytosol | 1.3.1.9 | CP022479_1_2161 or CP022479_1_2350 | -
butyryl-[acyl-carrier protein]:malonyl-[acyl-carrier-protein] C-acyltransferase (decarboxylating) | H+ + Butyryl-ACP + Malonyl-acyl-carrierprotein- -> CO2 + 3-Oxohexanoyl-[acp] + ACP | cytosol | 2.3.1.179, 2.3.1.41 | CP022479_1_2160 or CP022479_1_2165 or CP022479_1_2350 | -
(3R)-3-Hydroxyhexanoyl-[acyl-carrier-protein]:NADP+ oxidoreductase | NADP + D-3-Hydroxyhexanoyl-[acp] <-> H+ + NADPH + 3-Oxohexanoyl-[acp] | cytosol | 2.3.1.85, 2.3.1.86 | CP022479_1_2350 | -
3-hydroxyacyl-[acyl-carrier-protein] dehydratase (n-C4:0) | (R)-3-Hydroxyacyl-[acyl-carrier protein] <-> H2O + But-2-enoyl-[acyl-carrier protein] | cytosol | 4.2.1.59 | - | -
(3R)-3-Hydroxybutanoyl-[acyl-carrier-protein] hydro-lyase | D-3-Hydroxyhexanoyl-[acp] <-> H2O + (2E)-Hexenoyl-[acp] | cytosol | 2.3.1.85, 2.3.1.86 | CP022479_1_2350 | -
Hexanoyl-[acyl-carrier protein]:malonyl-CoA C-acyltransferase(decarboxylating, oxoacyl- and enoyl-reducing) | H+ + NADH + (2E)-Hexenoyl-[acp] -> NAD + Hexanoyl-ACP | cytosol | 1.3.1.9 | CP022479_1_2161 or CP022479_1_2350 | -
hexanoyl-[acyl-carrier protein]:malonyl-[acyl-carrier-protein] C-acyltransferase (decarboxylating) | H+ + Hexanoyl-ACP + Malonyl-acyl-carrierprotein- -> CO2 + 3-oxooctanoyl-acp + ACP | cytosol | 2.3.1.179, 2.3.1.41 | CP022479_1_2160 or CP022479_1_2165 or CP022479_1_2350 | -
(3R)-3-Hydroxyoctanoyl-[acyl-carrier-protein]:NADP+ oxidoreductase | NADP + (R)-3-Hydroxyoctanoyl-[acyl-carrier protein] <-> H+ + NADPH + 3-oxooctanoyl-acp | cytosol | 2.3.1.85, 2.3.1.86 | CP022479_1_2350 | -
(3R)-3-Hydroxypalmitoyl-[acyl-carrier-protein] hydro-lyase | R-3-hydroxypalmitoyl-acyl-carrierprotein- <-> H2O + (2E)-Hexadecenoyl-[acp] | cytosol | 2.3.1.85, 2.3.1.86 | CP022479_1_2350 | -
Hexadecanoyl-[acyl-carrier protein]:malonyl-CoA C-acyltransferase(decarboxylating, oxoacyl- and enoyl-reducing) | H+ + NADH + (2E)-Hexadecenoyl-[acp] -> NAD + hexadecanoyl-acp | cytosol | 1.3.1.9 | CP022479_1_2161 or CP022479_1_2350 | -
trans hexadecenoyl-[acp] reductase | H+ + NADH + (2E)-Hexadecenoyl-[acp] -> NAD + Palmitoyl-ACP | cytosol | 1.3.1.9 | CP022479_1_2161 | -
3-oxoacyl-[acyl-carrier-protein] synthase (n-C18:0) | H+ + Malonyl-acyl-carrierprotein- + Palmitoyl-ACP -> CO2 + ACP + 3-Oxooctadecanoyl-[acyl-carrier protein] | cytosol | 2.3.1.179, 2.3.1.41 | CP022479_1_2165 | -
3-oxoacyl-[acyl-carrier-protein] reductase (n-C18:0) | H+ + NADPH + 3-Oxooctadecanoyl-[acyl-carrier protein] <-> NADP + R-3-Hydroxyoctadecanoyl-acyl-carrierprotein- | cytosol | 1.1.1.100 | - | -
3-hydroxyacyl-[acyl-carrier-protein] dehydratase (n-C18:0) | R-3-Hydroxyoctadecanoyl-acyl-carrierprotein- -> H2O + trans-octadec-2-enoyl-[acyl-carrier protein] | cytosol | 4.2.1.59 | - | -
(3R)-3-Hydroxybutanoyl-[acyl-carrier-protein] hydro-lyase | (R)-3-Hydroxyoctanoyl-[acyl-carrier protein] -> H2O + (2E)-Octenoyl-[acp] | cytosol | 2.3.1.85, 2.3.1.86 | CP022479_1_2350 | -
Octanoyl-[acyl-carrier protein]:malonyl-CoA C-acyltransferase(decarboxylating, oxoacyl- and enoyl-reducing) | H+ + NADH + (2E)-Octenoyl-[acp] -> NAD + Octanoyl-ACP | cytosol | 1.3.1.9 | CP022479_1_2161 or CP022479_1_2350 | -
Octanoyl-[acyl-carrier protein]:malonyl-[acyl-carrier-protein] C-acyltransferase (decarboxylating) | H+ + Octanoyl-ACP + Malonyl-acyl-carrierprotein- -> CO2 + 3-oxodecanoyl-acp + ACP | cytosol | 2.3.1.179, 2.3.1.41 | CP022479_1_2160 or CP022479_1_2165 or CP022479_1_2350 | -
(3R)-3-Hydroxydecanoyl-[acyl-carrier-protein]:NADP+ oxidoreductase | H+ + NADPH + 3-oxodecanoyl-acp -> NADP + (R)-3-Hydroxydecanoyl-[acyl-carrier protein] | cytosol | 2.3.1.85, 2.3.1.86 | CP022479_1_2350 | -
(3R)-3-Hydroxybutanoyl-[acyl-carrier-protein] hydro-lyase | (R)-3-Hydroxydecanoyl-[acyl-carrier protein] <-> H2O + (2E)-Decenoyl-[acp] | cytosol | 2.3.1.85, 2.3.1.86 | CP022479_1_2350 | -
Decanoyl-[acyl-carrier protein]:malonyl-CoA C-acyltransferase(decarboxylating, oxoacyl- and enoyl-reducing) | H+ + NADH + (2E)-Decenoyl-[acp] -> NAD + Decanoyl-ACP | cytosol | 1.3.1.9 | CP022479_1_2161 or CP022479_1_2350 | -
Decanoyl-[acyl-carrier protein]:malonyl-[acyl-carrier-protein] C-acyltransferase (decarboxylating) | H+ + Decanoyl-ACP + Malonyl-acyl-carrierprotein- -> CO2 + 3-oxododecanoyl-acp + ACP | cytosol | 2.3.1.179, 2.3.1.41 | CP022479_1_2160 or CP022479_1_2165 or CP022479_1_2350 | -
(3R)-3-Hydroxydodecanoyl-[acyl-carrier-protein]:NADP+ oxidoreductase | NADP + D-3-Hydroxydodecanoyl-[acp] <-> H+ + NADPH + 3-oxododecanoyl-acp | cytosol | 2.3.1.85, 2.3.1.86 | CP022479_1_2350 | -
(3R)-3-Hydroxypalmitoyl-[acyl-carrier-protein] hydro-lyase | HMA <-> H2O + (2E)-Tetradecenoyl-[acp] | cytosol | 2.3.1.85, 2.3.1.86 | CP022479_1_2350 | -
Tetradecanoyl-[acyl-carrier protein]:malonyl-CoA C-acyltransferase(decarboxylating, oxoacyl- and enoyl-reducing) | H+ + NADH + (2E)-Tetradecenoyl-[acp] -> NAD + Myristoyl-ACP | cytosol | 1.3.1.9 | CP022479_1_2161 or CP022479_1_2350 | -
Tetradecanoyl-[acyl-carrier protein]:malonyl-[acyl-carrier-protein] C-acyltransferase (decarboxylating) | H+ + Myristoyl-ACP + Malonyl-acyl-carrierprotein- -> CO2 + 3-oxohexadecanoyl-acp + ACP | cytosol | 2.3.1.179, 2.3.1.41 | CP022479_1_2160 or CP022479_1_2165 or CP022479_1_2350 | -
(3R)-3-Hydroxypalmitoyl-[acyl-carrier-protein]:NADP+ oxidoreductase | NADP + R-3-hydroxypalmitoyl-acyl-carrierprotein- <-> H+ + NADPH + 3-oxohexadecanoyl-acp | cytosol | 2.3.1.85, 2.3.1.86 | CP022479_1_2350 | -
(3R)-3-Hydroxybutanoyl-[acyl-carrier protein]:NADP+ oxidoreductase | NADP + (R)-3-Hydroxybutanoyl-[acyl-carrier protein] <-> H+ + NADPH + Acetoacetyl-ACP | cytosol | 2.3.1.85, 2.3.1.86 | CP022479_1_2350 | -
Acyl-[acyl-carrier-protein]:malonyl-[acyl-carrier-protein] C-acyltransferase (decarboxylating) | H+ + Malonyl-acyl-carrierprotein- + Acetyl-ACP -> CO2 + Acetoacetyl-ACP + ACP | cytosol | 2.3.1.179, 2.3.1.41 | CP022479_1_2160 or CP022479_1_2165 or CP022479_1_2350 | -
4-methyl-3-oxo-hexanoyl-ACP:NADP+ oxidoreductase | H+ + NADPH + 4-methyl-3-oxo-hexanoyl-ACP <-> NADP + 4-methyl-3-hydroxy-hexanoyl-ACP | cytosol | 1.1.1.100 | - | -
6-methyl-3-oxo-octanoyl-ACP:NADP+ oxidoreductase | H+ + NADPH + 6-methyl-3-oxo-octanoyl-ACP <-> NADP + 6-methyl-3-hydroxy-octanoyl-ACP | cytosol | 1.1.1.100 | - | -
8-methyl-3-oxo-decanoyl-ACP:NADP+ oxidoreductase | H+ + NADPH + 8-methyl-3-oxo-decanoyl-ACP <-> NADP + 8-methyl-3-hydroxy-decanoyl-ACP | cytosol | 1.1.1.100 | - | -
10-methyl-3-oxo-dodecanoyl-ACP:NADP+ oxidoreductase | H+ + NADPH + 10-methyl-3-oxo-dodecanoyl-ACP <-> NADP + 10-methyl-3-hydroxy-dodecanoyl-ACP | cytosol | 1.1.1.100 | - | -
12-methyl-3-oxo-tetra-decanoyl-ACP:NADP+ oxidoreductase | H+ + NADPH + 12-methyl-3-oxo-tetra-decanoyl-ACP <-> NADP + 12-methyl-3-hydroxy-tetra-decanoyl-ACP | cytosol | 1.1.1.100 | - | -
14-methyl-3-oxo-hexa-decanoyl-ACP:NADP+ oxidoreductase | H+ + NADPH + 14-methyl-3-oxo-hexa-decanoyl-ACP <-> NADP + 14-methyl-3-hydroxy-hexa-decanoyl-ACP | cytosol | 1.1.1.100 | - | -
5-methyl-3-oxo-hexanoyl-ACP:NADP+ oxidoreductase | H+ + NADPH + 5-methyl-3-oxo-hexanoyl-ACP <-> NADP + 5-methyl-3-hydroxy-hexanoyl-ACP | cytosol | 1.1.1.100 | - | -
7-methyl-3-oxo-octanoyl-ACP:NADP+ oxidoreductase | H+ + NADPH + 7-methyl-3-oxo-octanoyl-ACP <-> NADP + 7-methyl-3-hydroxy-octanoyl-ACP | cytosol | 1.1.1.100 | - | -
9-methyl-3-oxo-decanoyl-ACP:NADP+ oxidoreductase | H+ + NADPH + 9-methyl-3-oxo-decanoyl-ACP <-> NADP + 9-methyl-3-hydroxy-decanoyl-ACP | cytosol | 1.1.1.100 | - | -
11-methyl-3-oxo-dodecanoyl-ACP:NADP+ oxidoreductase | H+ + NADPH + 11-methyl-3-oxo-dodecanoyl-ACP <-> NADP + 11-methyl-3-hydroxy-dodecanoyl-ACP | cytosol | 1.1.1.100 | - | -
13-methyl-3-oxo-tetra-decanoyl-ACP:NADP+ oxidoreductase | H+ + NADPH + 13-methyl-3-oxo-tetra-decanoyl-ACP <-> NADP + 13-methyl-3-hydroxy-tetra-decanoyl-ACP | cytosol | 1.1.1.100 | - | -
15-methyl-3-oxo-hexa-decanoyl-ACP:NADP+ oxidoreductase | H+ + NADPH + 15-methyl-3-oxo-hexa-decanoyl-ACP <-> NADP + 15-methyl-3-hydroxy-hexa-decanoyl-ACP | cytosol | 1.1.1.100 | - | -
4-methyl-3-oxo-pentanoyl-ACP:NADP+ oxidoreductase | H+ + NADPH + 4-methyl-3-oxo-pentanoyl-ACP <-> NADP + 4-methyl-3-hydroxy-pentanoyl-ACP | cytosol | 1.1.1.100 | - | -
6-methyl-3-oxo-heptanoyl-ACP:NADP+ oxidoreductase | H+ + NADPH + 6-methyl-3-oxo-heptanoyl-ACP <-> NADP + 6-methyl-3-hydroxy-heptanoyl-ACP | cytosol | 1.1.1.100 | - | -
8-methyl-3-oxo-nonanoyl-ACP:NADP+ oxidoreductase | H+ + NADPH + 8-methyl-3-oxo-nonanoyl-ACP <-> NADP + 8-methyl-3-hydroxy-nonanoyl-ACP | cytosol | 1.1.1.100 | - | -
10-methyl-3-oxo-undecanoyl-ACP:NADP+ oxidoreductase | H+ + NADPH + 10-methyl-3-oxo-undecanoyl-ACP <-> NADP + 10-methyl-3-hydroxy-undecanoyl-ACP | cytosol | 1.1.1.100 | - | -
12-methyl-3-oxo-tridecanoyl-ACP:NADP+ oxidoreductase | H+ + NADPH + 12-methyl-3-oxo-tridecanoyl-ACP <-> NADP + 12-methyl-3-hydroxy-tridecanoyl-ACP | cytosol | 1.1.1.100 | - | -
14-methyl-3-oxo-pentadecanoyl-ACP:NADP+ oxidoreductase | H+ + NADPH + 14-methyl-3-oxo-pentadecanoyl-ACP <-> NADP + 14-methyl-3-hydroxy-pentadecanoyl-ACP | cytosol | 1.1.1.100 | - | -
3-Hydroxyoctodecanoyl-ACP:NADP+ oxidoreductase | H+ + NADPH + 3-Oxooctodecanoyl-ACP <-> NADP + 3-Hydroxyoctodecanoyl-ACP | cytosol | 1.1.1.100 | - | -
acyl-[acyl-carrier-protein]:NAD+ oxidoreductase | H+ + NADH + trans-2,3-Dehydroacyl-[acyl-carrier protein] -> NAD + Acyl-[acyl-carrier protein] | cytosol | 1.3.1.9 | CP022479_1_2161 | -
(3R)-3-Hydroxypalmitoyl-[acyl-carrier protein] hydro-lyase | R-3-hydroxypalmitoyl-acyl-carrierprotein- <-> H2O + 2-Hexadecenoyl-[acyl-carrier protein] | cytosol | 4.2.1.59 | - | -
rxn07579 | H+ + NADH + (2E)-Octadecenoyl-[acp] -> NAD + Stearoyl-[acyl-carrier protein] | cytosol | 1.3.1.9 | CP022479_1_2161 | -
3-oxoacyl-[acyl-carrier-protein] synthase (n-C12:1) | H+ + Malonyl-acyl-carrierprotein- + cis-dec-3-enoyl-[acyl-carrier protein] -> CO2 + ACP + 3-oxo-cis-dodec-5-enoyl-[acyl-carrier protein] | cytosol | 2.3.1.179, 2.3.1.41 | CP022479_1_2165 | -
3-oxoacyl-[acyl-carrier-protein] reductase (n-C12:1) | H+ + NADPH + 3-oxo-cis-dodec-5-enoyl-[acyl-carrier protein] <-> NADP + (R)-3-hydroxy-cis-dodec-5-enoyl-[acyl-carrier protein] | cytosol | 1.1.1.100 | - | -
3-hydroxyacyl-[acyl-carrier-protein] dehydratase (n-C12:1) | (R)-3-hydroxy-cis-dodec-5-enoyl-[acyl-carrier protein] -> H2O + trans-3-cis-5-dodecenoyl-[acyl-carrier protein] | cytosol | 4.2.1.59 | - | -
enoyl-[acyl-carrier-protein] reductase (NADH) (n-C12:1) | H+ + NADH + trans-3-cis-5-dodecenoyl-[acyl-carrier protein] <-> NAD + cis-dodec-5-enoyl-[acyl-carrier protein] | cytosol | 1.3.1.9 | CP022479_1_2161 | -
3-oxoacyl-[acyl-carrier-protein] synthase (n-C14:1) | H+ + Malonyl-acyl-carrierprotein- + cis-dodec-5-enoyl-[acyl-carrier protein] -> CO2 + ACP + 3-oxo-cis-myristol-7-eoyl-[acyl-carrier protein] | cytosol | 2.3.1.179, 2.3.1.41 | CP022479_1_2165 | -
3-oxoacyl-[acyl-carrier-protein] reductase (n-C14:1) | H+ + NADPH + 3-oxo-cis-myristol-7-eoyl-[acyl-carrier protein] <-> NADP + (R)-3-hydroxy-cis-myristol-7-eoyl-[acyl-carrier protein] | cytosol | 1.1.1.100 | - | -
3-hydroxyacyl-[acyl-carrier-protein] dehydratase (n-C14:1) | (R)-3-hydroxy-cis-myristol-7-eoyl-[acyl-carrier protein] -> H2O + trans-3-cis-7-myristoleoyl-[acyl-carrier protein] | cytosol | 4.2.1.59 | - | -
enoyl-[acyl-carrier-protein] reductase (NADH) (n-C14:1) | H+ + NADH + trans-3-cis-7-myristoleoyl-[acyl-carrier protein] <-> NAD + Tetradecenoyl-ACP | cytosol | 1.3.1.9 | CP022479_1_2161 | -
3-oxoacyl-[acyl-carrier-protein] synthase (n-C16:1) | H+ + Malonyl-acyl-carrierprotein- + Tetradecenoyl-ACP -> CO2 + ACP + 3-oxo-cis-palm-9-eoyl-[acyl-carrier protein] | cytosol | 2.3.1.179, 2.3.1.41 | CP022479_1_2165 | -
3-oxoacyl-[acyl-carrier-protein] reductase (n-C16:1) | H+ + NADPH + 3-oxo-cis-palm-9-eoyl-[acyl-carrier protein] <-> NADP + (R)-3-hydroxy-cis-palm-9-eoyl-[acyl-carrier protein] | cytosol | 1.1.1.100 | - | -
3-hydroxyacyl-[acyl-carrier-protein] dehydratase (n-C16:1) | (R)-3-hydroxy-cis-palm-9-eoyl-[acyl-carrier protein] -> H2O + trans-3-cis-9-palmitoleoyl-[acyl-carrier protein] | cytosol | 4.2.1.59 | - | -
enoyl-[acyl-carrier-protein] reductase (NADH) (n-C16:1) | H+ + NADH + trans-3-cis-9-palmitoleoyl-[acyl-carrier protein] <-> NAD + Hexadecenoyl-ACP | cytosol | 1.3.1.9 | CP022479_1_2161 | -
3-oxoacyl-[acyl-carrier-protein] synthase (n-C18:1) | H+ + Malonyl-acyl-carrierprotein- + Hexadecenoyl-ACP -> CO2 + ACP + 3-oxo-cis-vacc-11-enoyl-[acyl-carrier protein] | cytosol | 2.3.1.179, 2.3.1.41 | CP022479_1_2165 | -
3-oxoacyl-[acyl-carrier-protein] reductase (n-C18:1) | H+ + NADPH + 3-oxo-cis-vacc-11-enoyl-[acyl-carrier protein] <-> NADP + (R)-3-hydroxy-cis-vacc-11-enoyl-[acyl-carrier protein] | cytosol | 1.1.1.100 | - | -
3-hydroxyacyl-[acyl-carrier-protein] dehydratase (n-C18:1) | (R)-3-hydroxy-cis-vacc-11-enoyl-[acyl-carrier protein] -> H2O + trans-3-cis-11-vacceoyl-[acyl-carrier protein] | cytosol | 4.2.1.59 | - | -
enoyl-[acyl-carrier-protein] reductase (NADH) (n-C18:1) | H+ + NADH + trans-3-cis-11-vacceoyl-[acyl-carrier protein] <-> NAD + Octadecenoyl-ACP | cytosol | 1.3.1.9 | CP022479_1_2161 | -
acyl-CoA oxidase (octadecanoyl-CoA), peroxisomal | H+ + O2 + strcoa -> H2O2 + (2E)-Octadecenoyl-CoA | cytosol | 1.3.3.6 | CP022479_1_2162 | -
acyl-CoA oxidase (hexadecanoyl-CoA), peroxisomal | O2 + Palmitoyl-CoA -> H2O2 + (2E)-Hexadecenoyl-CoA | cytosol | 1.3.3.6 | CP022479_1_2162 | -
acyl-CoA oxidase | O2 + Myristoyl-CoA -> H2O2 + (2E)-Tetradecenoyl-CoA | cytosol | 1.3.3.6 | CP022479_1_2162 | -
acyl-CoA oxidase (dodecanoyl-CoA), peroxisomal | O2 + Lauroyl-CoA -> H2O2 + (2E)-Dodecenoyl-CoA | cytosol | 1.3.3.6 | CP022479_1_2162 | -
acyl-CoA oxidase (decanoyl-CoA), peroxisomal | O2 + Decanoyl-CoA -> H2O2 + (2E)-Decenoyl-CoA | cytosol | 1.3.3.6 | CP022479_1_2162 | -
b-ketoacyl synthetase (Iso-C14:0) | 12 H+ + 8 NADPH + 4 Malonyl-acyl-carrierprotein- + Iso-C6:0 ACP -> 4 H2O + 4 CO2 + 8 NADP + 4 ACP + Iso-C14:0 ACP | cytosol | 2.3.1.179, 2.3.1.41 | CP022479_1_2165 | -
b-ketoacyl synthetase (Iso-C15:0) | 12 H+ + 8 NADPH + 4 Malonyl-acyl-carrierprotein- + Iso-C7:0 ACP -> 4 H2O + 4 CO2 + 8 NADP + 4 ACP + iso-C15:0 ACP | cytosol | 2.3.1.179, 2.3.1.41 | CP022479_1_2165 | -
b-ketoacyl synthetase (C15:0) | 15 H+ + 10 NADPH + 5 Malonyl-acyl-carrierprotein- + Fatty Acid (n-C5:0 ACP) -> 5 H2O + 5 CO2 + 10 NADP + 5 ACP + pentadecanoyl-ACP (n-C15:0ACP) | cytosol | 2.3.1.179, 2.3.1.41 | CP022479_1_2165 | -
b-ketoacyl synthetase (Iso-C16:0) | 15 H+ + 10 NADPH + 5 Malonyl-acyl-carrierprotein- + Iso-C6:0 ACP -> 5 H2O + 5 CO2 + 10 NADP + 5 ACP + Iso-C16:0 ACP | cytosol | 2.3.1.179, 2.3.1.41 | CP022479_1_2165 | -
b-ketoacyl synthetase (C17:0) | 18 H+ + 12 NADPH + 6 Malonyl-acyl-carrierprotein- + Fatty Acid (n-C5:0 ACP) -> 6 H2O + 6 CO2 + 12 NADP + 6 ACP + heptadecanoyl-ACP (n-C17:0ACP) | cytosol | 2.3.1.179, 2.3.1.41 | CP022479_1_2165 | -

Genes: CP022479_1_2161, CP022479_1_2350, CP022479_1_2160, CP022479_1_2165, CP022479_1_2162

Subsystem: (5Z)-dodecenoate biosynthesis II